Clostridium_innocuum_HFG2 (aitorres2/Analysis-of-Metabolic-Interactions-in-a-Synthetic-Consortium-Including-Butyrogenic-Gut-Microbes): ethanol degradation I
Organism: [Clostridium] innocuum
19 reactions and 1 gene.

- NAD + Ethanol <-> H+ + NADH + Acetaldehyde in the cytosol. Ethanol:NAD+ oxidoreductase (EC 1.1.1.1), encoded by contig_46_54014_52830.
- NAD + CoA + Acetaldehyde <-> H+ + NADH + Acetyl-CoA in the cytosol. acetaldehyde:NAD+ oxidoreductase (CoA-acetylating) (EC 1.2.1.10), no gene assigned.
- NAD + Glycerol <-> H+ + NADH + D-Glyceraldehyde in the cytosol. Glycerol:NAD+ oxidoreductase (EC 1.1.1.1), encoded by contig_46_54014_52830.
- NAD + CoA + Butanal <-> H+ + NADH + Butyryl-CoA in the cytosol. butanal:NAD+ oxidoreductase (CoA-acylating) (EC 1.2.1.10), no gene assigned.
- NAD + Retinol <-> H+ + NADH + Retinal in the cytosol. Retinol:NAD+ oxidoreductase (EC 1.1.1.1), encoded by contig_46_54014_52830.
- H+ + NADH + Propanal <-> NAD + Optal in the cytosol. Propane-1,3-diol:NAD+ 1-oxidoreductase (EC 1.1.1.1), encoded by contig_46_54014_52830.
- NAD + 2-phenylethanol <-> H+ + NADH + alpha-Tolualdehyde in the cytosol. Phenylethylalcohol:NAD+ oxidoreductase (EC 1.1.1.1), encoded by contig_46_54014_52830.
- NAD + Tyrosol <-> H+ + NADH + 4-Hydroxyphenylacetaldehyde in the cytosol. 4-Hydroxyphenylethanol:NAD+ oxidoreductase (EC 1.1.1.1), encoded by contig_46_54014_52830.
- NAD + 5beta-Cholestane-3alpha,7alpha,26-triol <-> H+ + NADH + 3alpha,7alpha-Dihydroxy-5beta-cholestan-26-al in the cytosol. rxn03282 (EC 1.1.1.1), encoded by contig_46_54014_52830.
- NAD + 3,4-Dihydroxyphenylethyleneglycol <-> H+ + NADH + 3,4-Dihydroxymandelaldehyde in the cytosol. 3,4-Dihydroxyphenylethyleneglycol:NAD+ oxidoreductase (EC 1.1.1.1), encoded by contig_46_54014_52830.
- NAD + Isoamyl alcohol <-> H+ + NADH + 3-Methylbutanal in the cytosol. 3-Methylbutanol:NAD(P) oxidoreductase (EC 1.1.1.1), encoded by contig_46_54014_52830.
- NAD + 1-Naphthalenemethanol <-> H+ + NADH + 1-Naphthaldehyde in the cytosol. 1-hydroxymethylnaphthalene:NAD+ oxidoreductase (EC 1.1.1.1), encoded by contig_46_54014_52830.
- NAD + (2-Naphthyl)methanol <-> H+ + NADH + 2-Naphthaldehyde in the cytosol. (2-naphthyl)methanol:NAD+ oxidoreductase (EC 1.1.1.1), encoded by contig_46_54014_52830.
- H+ + NADH + Chloral hydrate -> H2O + NAD + Trichloroethanol in the cytosol. Trichloroethanol:NAD+ oxidoreductase (EC 1.1.1.1), encoded by contig_46_54014_52830.
- H+ + NADH + Aldophosphamide <-> NAD + Alcophosphamide in the cytosol. alcophosphamide:NAD+ oxidoreductase (EC 1.1.1.1), encoded by contig_46_54014_52830.
- NAD + 2-Phenyl-1,3-propanediol monocarbamate <-> H+ + NADH + 3-Carbamoyl-2-phenylpropionaldehyde in the cytosol. 2-phenyl-1,3-propanediol monocarbamate:NAD+ oxidoreductase (EC 1.1.1.1), encoded by contig_46_54014_52830.
- NAD + 4-Hydroxy-5-phenyltetrahydro-1,3-oxazin-2-one <-> H+ + NADH + 5-Phenyl-1,3-oxazinane-2,4-dione in the cytosol. 4-hydroxy-5-phenyltetrahydro-1,3-oxazin-2-one:NAD+ oxidoreductase (EC 1.1.1.1), encoded by contig_46_54014_52830.
- NAD + trans-3-Chloro-2-propene-1-ol <-> H+ + NADH + 3-Chloroallyl aldehyde in the cytosol. trans-3-Chloro-2-propene-1-ol:NAD+ oxidoreductase (EC 1.1.1.1), encoded by contig_46_54014_52830.
- NAD + cis-3-Chloro-2-propene-1-ol <-> H+ + NADH + cis-3-Chloroallyl aldehyde in the cytosol. cis-3-Chloro-2-propene-1-ol:NAD+ oxidoreductase (EC 1.1.1.1), encoded by contig_46_54014_52830.